Inositol phosphate metabolism in an organism or community that the file does not name
Subsystem of M_xanthus_model_V5 (BondonMickael/M_xanthus-E_coli-Predation), a genome-scale metabolic model of an organism or community that the file does not name. It holds 3 reactions and 2 genes.
The model file names no subsystems; reactions are grouped by the subsystem or pathway that their identifiers have in BiGG, VMH, KEGG or MetaCyc, so a group may be only a fragment of its pathway.

- H2O + Inositol 1-phosphate → L-Inositol + Phosphate in the cytosol. 1D-myo-Inositol 1-phosphate phosphohydrolase [c] (EC 3.1.3.25), encoded by MXAN_1914.
- Inositol 1-phosphate ⇌ D-glucose-6-phosphate in the cytosol. myo-Inositol-1-phosphate synthase [c], encoded by MXAN_0452.
- H2O + Inositol 4-phosphate → L-Inositol + Phosphate in the cytosol. 1D-myo-Inositol 4-phosphate phosphohydrolase [c] (EC 3.1.3.25), encoded by MXAN_1914.